One subsystem of Path2Models BMID000000142451, a genome-scale metabolic model of Streptomyces albus J1074: 20 reactions and 13 genes.
The model assigns no subsystems; reactions are grouped by the KEGG pathway of their KEGG reaction, so a group may be only a fragment of its pathway. Arrows are two-way because the pipeline did not curate directions.

1. Maleate cis-trans-isomerase, EC 5.2.1.1
   fumarate(2-) <=> maleate(2-)  (intracellular)
   Genes: XNR_1727
   KEGG R01087

2. L-aspartate:NADP+ oxidoreductase (deaminating), EC 1.4.1.21
   H(+) + H(+) + Iminoaspartate + NADPH <=> L-aspartate(1-) + NADP(+)  (intracellular)
   Genes: XNR_0361 or XNR_3474
   KEGG R07407

3. L-aspartate:NAD+ oxidoreductase (deaminating), EC 1.4.1.21
   H(+) + H(+) + NADH(2-) + Iminoaspartate <=> L-aspartate(1-) + NAD(+)  (intracellular)
   Genes: XNR_0361 or XNR_3474
   KEGG R07410

4. L-aspartate:oxygen oxidoreductase, EC 1.4.3.16
   H(+) + hydrogen peroxide + Iminoaspartate <=> dioxygen + L-aspartate(1-)  (intracellular)
   Genes: XNR_3474 or XNR_0361
   KEGG R00481

5. Deamido-NAD+:L-glutamine amido-ligase (AMP-forming), EC 6.3.1.5, 6.3.5.1
   H2O + ATP + deamido-NAD(2-) + L-glutamine zwitterion <=> H(+) + diphosphate(3-) + AMP + NAD(+) + L-glutamate  (intracellular)
   Genes: XNR_4626
   KEGG R00257

6. NAD+ phosphohydrolase, EC 3.6.1.22, 3.6.1.9, 6.5.1.2
   H2O + NAD(+) <=> 2 H(+) + AMP + beta-nicotinamide D-ribonucleotide  (intracellular)
   Genes: XNR_1617
   KEGG R00103

7. ATP:nicotinamide-nucleotide adenylyltransferase, EC 2.7.7.1, 2.7.7.18
   H(+) + ATP + beta-nicotinamide D-ribonucleotide <=> diphosphate(3-) + NAD(+)  (intracellular)
   Genes: XNR_4358
   KEGG R00137

8. ATP:NAD+ 2'-phosphotransferase, EC 2.7.1.23
   H(+) + NADP(+) + ADP <=> ATP + NAD(+)  (intracellular)
   Genes: XNR_5040
   KEGG R00104

9. deamido-NAD+:ammonia ligase (AMP-forming), EC 6.3.1.5, 6.3.5.1
   H(+) + diphosphate(3-) + AMP + NAD(+) <=> NH4(+) + ATP + deamido-NAD(2-)  (intracellular)
   Genes: XNR_4626
   KEGG R00189

10. Deamino-NAD+ nucleotidohydrolase, EC 3.6.1.22, 3.6.1.9
   H2O + deamido-NAD(2-) <=> 2 H(+) + AMP + nicotinate beta-D-ribonucleotide  (intracellular)
   Genes: XNR_1617
   KEGG R03004

11. Nicotinate-nucleotide:pyrophosphate phosphoribosyltransferase (carboxylating), EC 2.4.2.19
   2 H(+) + 5-phosphoribosyl diphosphate + quinolinate(2-) <=> diphosphate(3-) + CO(2) + nicotinate beta-D-ribonucleotide  (intracellular)
   Genes: XNR_3475
   KEGG R03348

12. Nicotinate D-ribonucleotide phosphohydrolase, EC 3.1.3.5
   nicotinate beta-D-ribonucleotide + H2O <=> beta-D-ribosylnicotinate + phosphate  (intracellular)
   Genes: XNR_3310
   KEGG R03346

13. Nicotinate D-ribonucleoside:orthophosphate ribosyltransferase, EC 2.4.2.1
   H(+) + nicotinate + alpha-D-ribose 1-phosphate(2-) <=> beta-D-ribosylnicotinate + phosphate  (intracellular)
   Genes: XNR_4012
   KEGG R02295

14. ATP:nicotinamide-nucleotide adenylyltransferase, EC 2.7.7.1, 2.7.7.18
   H(+) + nicotinate beta-D-ribonucleotide + ATP <=> diphosphate(3-) + deamido-NAD(2-)  (intracellular)
   Genes: XNR_4358
   KEGG R03005

15. Nicotinate D-ribonucleotide:diphosphate phosphoribosyltransferase, EC 2.4.2.11
   H(+) + nicotinate + 5-phosphoribosyl diphosphate <=> diphosphate(3-) + nicotinate beta-D-ribonucleotide  (intracellular)
   Genes: XNR_1792
   KEGG R01724

16. Nicotinamide amidohydrolase, EC 3.5.1.19
   H2O + nicotinamide <=> NH4(+) + nicotinate  (intracellular)
   Genes: XNR_1793
   KEGG R01268

17. NADPH:NAD+ oxidoreductase, EC 1.6.1.1, 1.6.1.2
   NADPH + NAD(+) <=> NADH(2-) + NADP(+)  (intracellular)
   Genes: XNR_5040
   KEGG R00112

18. Nicotinamide ribonucleotide phosphohydrolase, EC 3.1.3.5
   H2O + beta-nicotinamide D-ribonucleotide <=> beta-nicotinamide D-riboside + phosphate  (intracellular)
   Genes: XNR_3310
   KEGG R02323

19. N-Ribosylnicotinamide:orthophosphate ribosyltransferase, EC 2.4.2.1
   H(+) + nicotinamide + alpha-D-ribose 1-phosphate(2-) <=> beta-nicotinamide D-riboside + phosphate  (intracellular)
   Genes: XNR_4012
   KEGG R02294

20. glycerone phosphate:iminosuccinate alkyltransferase (cyclizing), EC 2.5.1.72
   Iminoaspartate + glycerone phosphate <=> 2 H2O + quinolinate(2-) + phosphate  (intracellular)
   Genes: XNR_4717
   KEGG R04292

Genes: XNR_1727, XNR_0361, XNR_3474, XNR_1617, XNR_4717, XNR_3475, XNR_3310, XNR_4012, XNR_4358, XNR_4626, XNR_1792, XNR_1793, XNR_5040

Subsystem: Nicotinate and nicotinamide metabolism